# 2-Oxocarboxylic acid metabolism - Agrobacterium vaccinii
KEGG pathway avq01210
Organism: Agrobacterium vaccinii (Prokaryotes > Bacteria > Alphaproteobacteria > Agrobacterium)
Projected from a reference pathway through KEGG orthologs, so not all of it need apply to this organism.
Class: Pathway map

## Valine/isoleucine biosynthesis, pyruvate => valine / 2-oxobutanoate => isoleucine (module M00019, complete in this genome)
(1) Pyruvate => (S)-2-Acetolactate. (S)-2-Acetolactate + CO2 <=> 2 Pyruvate (R00226, EC 2.2.1.6). Catalysed by acetolactate synthase I/II/III large subunit: HRR99_09685, HRR99_10140; acetolactate synthase I/III small subunit: ilvN (HRR99_09680).
(2) (S)-2-Acetolactate <=> 3-Hydroxy-3-methyl-2-oxobutanoic acid (R05071, EC 1.1.1.86). Catalysed by ketol-acid reductoisomerase: ilvC (HRR99_08970).
(3) 3-Hydroxy-3-methyl-2-oxobutanoic acid => (R)-2,3-Dihydroxy-3-methylbutanoate. (R)-2,3-Dihydroxy-3-methylbutanoate + NADP+ <=> 3-Hydroxy-3-methyl-2-oxobutanoic acid + NADPH + H+ (R04440, EC 1.1.1.86). Catalysed by ketol-acid reductoisomerase: ilvC.
Alternative to steps 2-3: (S)-2-Acetolactate => (R)-2,3-Dihydroxy-3-methylbutanoate. (R)-2,3-Dihydroxy-3-methylbutanoate + NADP+ <=> (S)-2-Acetolactate + NADPH + H+ (R04439, EC 1.1.1.86). Catalysed by ketol-acid reductoisomerase: ilvC.
(4) (R)-2,3-Dihydroxy-3-methylbutanoate => 3-Methyl-2-oxobutanoic acid. (R)-2,3-Dihydroxy-3-methylbutanoate <=> 3-Methyl-2-oxobutanoic acid + H2O (R04441, EC 4.2.1.9). Catalysed by dihydroxy-acid dehydratase: ilvD (HRR99_08750).
(5) 3-Methyl-2-oxobutanoic acid <=> L-Valine. L-Valine + 2-Oxoglutarate <=> 3-Methyl-2-oxobutanoic acid + L-Glutamate (R01214, EC 2.6.1.42). Catalysed by branched-chain amino acid aminotransferase: HRR99_03670.
(6) New starting compound: 2-Oxobutanoate => (S)-2-Aceto-2-hydroxybutanoate. Pyruvate + 2-Oxobutanoate <=> (S)-2-Aceto-2-hydroxybutanoate + CO2 (R08648, EC 2.2.1.6). Catalysed by acetolactate synthase I/II/III large subunit: HRR99_09685, HRR99_10140; acetolactate synthase I/III small subunit: ilvN.
(7) (S)-2-Aceto-2-hydroxybutanoate <=> (R)-3-Hydroxy-3-methyl-2-oxopentanoate (R05069, EC 1.1.1.86). Catalysed by ketol-acid reductoisomerase: ilvC.
(8) (R)-3-Hydroxy-3-methyl-2-oxopentanoate => (R)-2,3-Dihydroxy-3-methylpentanoate. (R)-2,3-Dihydroxy-3-methylpentanoate + NADP+ <=> (R)-3-Hydroxy-3-methyl-2-oxopentanoate + NADPH + H+ (R05068, EC 1.1.1.86). Catalysed by ketol-acid reductoisomerase: ilvC.
(9) (R)-2,3-Dihydroxy-3-methylpentanoate => (S)-3-Methyl-2-oxopentanoic acid. (R)-2,3-Dihydroxy-3-methylpentanoate <=> (S)-3-Methyl-2-oxopentanoic acid + H2O (R05070, EC 4.2.1.9). Catalysed by dihydroxy-acid dehydratase: ilvD.
(10) (S)-3-Methyl-2-oxopentanoic acid <=> L-Isoleucine. L-Isoleucine + 2-Oxoglutarate <=> (S)-3-Methyl-2-oxopentanoic acid + L-Glutamate (R02199, EC 2.6.1.42). Catalysed by branched-chain amino acid aminotransferase: HRR99_03670.

## Citrate cycle, first carbon oxidation, oxaloacetate => 2-oxoglutarate (module M00010, complete in this genome)
(1) Oxaloacetate + Acetyl-CoA => Citrate. Citrate + CoA <=> Acetyl-CoA + H2O + Oxaloacetate (R00351, EC 2.3.3.1). Catalysed by citrate synthase: gltA (HRR99_07650), HRR99_21600, HRR99_21605.
(2) Citrate => Isocitrate. Citrate <=> cis-Aconitate + H2O (R01325, EC 4.2.1.3). Catalysed by aconitate hydratase: acnA (HRR99_14090). Then: Isocitrate <=> cis-Aconitate + H2O (R01900, EC 4.2.1.3). Catalysed by aconitate hydratase: acnA. Alternatively: Citrate <=> Isocitrate (R01324, EC 4.2.1.3). Catalysed by aconitate hydratase: acnA.
(3) Isocitrate => 2-Oxoglutarate. Isocitrate + NADP+ <=> Oxalosuccinate + NADPH + H+ (R01899, EC 1.1.1.42). Catalysed by isocitrate dehydrogenase: HRR99_08310. Then: Oxalosuccinate <=> 2-Oxoglutarate + CO2 (R00268, EC 1.1.1.42). Catalysed by isocitrate dehydrogenase: HRR99_08310. Alternatively: Isocitrate + NADP+ <=> 2-Oxoglutarate + CO2 + NADPH + H+ (R00267, EC 1.1.1.42). Catalysed by isocitrate dehydrogenase: HRR99_08310.

## Ornithine biosynthesis, glutamate => ornithine (module M00028, complete in this genome)
(1) L-Glutamate => N-Acetyl-L-glutamate. Acetyl-CoA + L-Glutamate <=> CoA + N-Acetyl-L-glutamate (R00259, EC 2.3.1.1). Catalysed by glutamate N-acetyltransferase / amino-acid N-acetyltransferase: argJ (HRR99_20880).
(2) N-Acetyl-L-glutamate => N-Acetyl-L-glutamate 5-phosphate. ATP + N-Acetyl-L-glutamate <=> ADP + N-Acetyl-L-glutamate 5-phosphate (R02649, EC 2.7.2.8). Catalysed by acetylglutamate kinase: argB (HRR99_01065).
(3) N-Acetyl-L-glutamate 5-phosphate => N-Acetyl-L-glutamate 5-semialdehyde. N-Acetyl-L-glutamate 5-semialdehyde + Orthophosphate + NADP+ <=> N-Acetyl-L-glutamate 5-phosphate + NADPH + H+ (R03443, EC 1.2.1.38). Catalysed by N-acetyl-gamma-glutamyl-phosphate reductase: argC (HRR99_05925).
(4) N-Acetyl-L-glutamate 5-semialdehyde => N-Acetylornithine. N-Acetylornithine + 2-Oxoglutarate <=> N-Acetyl-L-glutamate 5-semialdehyde + L-Glutamate (R02283, EC 2.6.1.11). Catalysed by acetylornithine/N-succinyldiaminopimelate aminotransferase: HRR99_01375.
(5) N-Acetylornithine => L-Ornithine. N-Acetylornithine + H2O <=> Acetate + L-Ornithine (R00669, EC 3.5.1.16). Catalysed by acetylornithine deacetylase: argE (HRR99_19075). Alternatively: N-Acetylornithine + L-Glutamate <=> L-Ornithine + N-Acetyl-L-glutamate (R02282, EC 2.3.1.35). Catalysed by glutamate N-acetyltransferase / amino-acid N-acetyltransferase: argJ.

## Leucine biosynthesis, 2-oxoisovalerate => 2-oxoisocaproate (module M00432, complete in this genome)
(1) 3-Methyl-2-oxobutanoic acid + Acetyl-CoA => alpha-Isopropylmalate. alpha-Isopropylmalate + CoA <=> Acetyl-CoA + 3-Methyl-2-oxobutanoic acid + H2O (R01213, EC 2.3.3.13). Catalysed by 2-isopropylmalate synthase: leuA (HRR99_10770).
(2) alpha-Isopropylmalate => (2R,3S)-3-Isopropylmalate. alpha-Isopropylmalate <=> 2-Isopropylmaleate + H2O (R03968, EC 4.2.1.33). Catalysed by 3-isopropylmalate/(R)-2-methylmalate dehydratase large subunit: leuC (HRR99_13995), leuC (HRR99_16320); 3-isopropylmalate/(R)-2-methylmalate dehydratase small subunit: leuD (HRR99_14235), leuD (HRR99_16315). Then: (2R,3S)-3-Isopropylmalate <=> 2-Isopropylmaleate + H2O (R04001, EC 4.2.1.33). Catalysed by 3-isopropylmalate/(R)-2-methylmalate dehydratase large subunit: leuC; 3-isopropylmalate/(R)-2-methylmalate dehydratase small subunit: leuD.
(3) (2R,3S)-3-Isopropylmalate => 4-Methyl-2-oxopentanoate. (2R,3S)-3-Isopropylmalate + NAD+ <=> (2S)-2-Isopropyl-3-oxosuccinate + NADH + H+ (R04426, EC 1.1.1.85). Catalysed by 3-isopropylmalate dehydrogenase: leuB (HRR99_14240). Then: 4-Methyl-2-oxopentanoate + CO2 <=> (2S)-2-Isopropyl-3-oxosuccinate (R01652). Non-enzymatic.

## Isoleucine biosynthesis, pyruvate => 2-oxobutanoate (module M00535, partly present)
(1) Pyruvate => (R)-2-Methylmalate. Reaction R07399. No gene is listed for this step.
(2) (R)-2-Methylmalate => 2-Methylmaleate. (R)-2-Methylmalate <=> 2-Methylmaleate + H2O (R03896, EC 4.2.1.35). Catalysed by 3-isopropylmalate/(R)-2-methylmalate dehydratase large subunit: leuC; 3-isopropylmalate/(R)-2-methylmalate dehydratase small subunit: leuD.
(3) 2-Methylmaleate => D-erythro-3-Methylmalate. 2-Methylmaleate + H2O <=> D-erythro-3-Methylmalate (R03898, EC 4.2.1.35). Catalysed by 3-isopropylmalate/(R)-2-methylmalate dehydratase large subunit: leuC; 3-isopropylmalate/(R)-2-methylmalate dehydratase small subunit: leuD.
(4) D-erythro-3-Methylmalate => 2-Oxobutanoate. 2-Oxobutanoate + CO2 + NADH + H+ <=> D-erythro-3-Methylmalate + NAD+ (R00994, EC 1.1.1.85). Catalysed by 3-isopropylmalate dehydrogenase: leuB.

## Further reactions
L-Aspartate => 4-Phospho-L-aspartate. ATP + L-Aspartate <=> ADP + 4-Phospho-L-aspartate (R00480, EC 2.7.2.4). Catalysed by aspartate kinase: HRR99_17180.
4-Phospho-L-aspartate => L-Aspartate 4-semialdehyde. L-Aspartate 4-semialdehyde + Orthophosphate + NADP+ <=> 4-Phospho-L-aspartate + NADPH + H+ (R02291, EC 1.2.1.11). Catalysed by aspartate-semialdehyde dehydrogenase: HRR99_17660.
Links 2-Oxoglutarate + L-Phenylalanine and L-Glutamate + Phenylpyruvate. L-Phenylalanine + 2-Oxoglutarate <=> Phenylpyruvate + L-Glutamate (R00694, EC 2.6.1.1). Catalysed by aspartate aminotransferase: HRR99_10460.
Links 2-Oxoglutarate + L-Tyrosine and L-Glutamate + 3-(4-Hydroxyphenyl)pyruvate. L-Tyrosine + 2-Oxoglutarate <=> 3-(4-Hydroxyphenyl)pyruvate + L-Glutamate (R00734, EC 2.6.1.1). Catalysed by aspartate aminotransferase: HRR99_10460.
2-Oxoglutarate => Succinyl-CoA. 2-Oxoglutarate + CoA + NAD+ <=> Succinyl-CoA + CO2 + NADH + H+ (R08549, EC 1.2.1.105). Catalysed by 2-oxoglutarate dehydrogenase E1 component: HRR99_13535; dihydrolipoyl dehydrogenase: lpdA (HRR99_07590), HRR99_13515; 2-oxoglutarate dehydrogenase E2 component (dihydrolipoamide succinyltransferase): odhB (HRR99_13530).
2-Oxoadipate => Glutaryl-CoA. 2-Oxoadipate + CoA + NAD+ <=> Glutaryl-CoA + CO2 + NADH + H+ (R01933, EC 1.2.1.-). Catalysed by dihydrolipoyl dehydrogenase: lpdA, HRR99_13515; 2-oxoglutarate dehydrogenase E2 component (dihydrolipoamide succinyltransferase): odhB.
Pyruvate => Acetyl-CoA. Pyruvate + CoA + NAD+ <=> Acetyl-CoA + CO2 + NADH + H+ (R00209, EC 1.2.1.104). Catalysed by pyruvate dehydrogenase E1 component subunit alpha: pdhA (HRR99_07615); pyruvate dehydrogenase E1 component subunit beta: HRR99_07610; dihydrolipoyl dehydrogenase: lpdA, HRR99_13515; pyruvate dehydrogenase E2 component (dihydrolipoyllysine-residue acetyltransferase): HRR99_07600.
3-Methyl-2-oxobutanoic acid => 2-Methylpropanoyl-CoA. 3-Methyl-2-oxobutanoic acid + CoA + NAD+ <=> 2-Methylpropanoyl-CoA + CO2 + NADH + H+ (R01210, EC 1.2.1.25). Catalysed by 2-oxoisovalerate dehydrogenase E1 component subunit alpha: HRR99_18700; 2-oxoisovalerate dehydrogenase E1 component subunit beta: HRR99_18695; dihydrolipoyl dehydrogenase: lpdA, HRR99_13515; 2-oxoisovalerate dehydrogenase E2 component (dihydrolipoyl transacylase): HRR99_18690.
2-Oxobutanoate <=> (S)-2-Aminobutanoate. (S)-2-Aminobutanoate + 2-Oxoglutarate <=> 2-Oxobutanoate + L-Glutamate (R10991, EC 2.6.1.42). Catalysed by branched-chain amino acid aminotransferase: HRR99_03670.
(S)-3-Methyl-2-oxopentanoic acid => (S)-2-Methylbutanoyl-CoA. (S)-3-Methyl-2-oxopentanoic acid + CoA + NAD+ <=> (S)-2-Methylbutanoyl-CoA + CO2 + NADH + H+ (R03171, EC 1.2.1.25). Catalysed by 2-oxoisovalerate dehydrogenase E1 component subunit alpha: HRR99_18700; 2-oxoisovalerate dehydrogenase E1 component subunit beta: HRR99_18695; dihydrolipoyl dehydrogenase: lpdA, HRR99_13515; 2-oxoisovalerate dehydrogenase E2 component (dihydrolipoyl transacylase): HRR99_18690.
Oxaloacetate <=> L-Aspartate. L-Aspartate + 2-Oxoglutarate <=> Oxaloacetate + L-Glutamate (R00355, EC 2.6.1.1). Catalysed by aspartate aminotransferase: HRR99_10460.
alpha-Isopropylmalate => (2R,3S)-3-Isopropylmalate. (2R,3S)-3-Isopropylmalate <=> alpha-Isopropylmalate (R10170, EC 4.2.1.33). Catalysed by 3-isopropylmalate/(R)-2-methylmalate dehydratase large subunit: leuC; 3-isopropylmalate/(R)-2-methylmalate dehydratase small subunit: leuD.
(2R,3S)-3-Isopropylmalate => 4-Methyl-2-oxopentanoate. (2R,3S)-3-Isopropylmalate + NAD+ <=> 4-Methyl-2-oxopentanoate + CO2 + NADH + H+ (R10052, EC 1.1.1.85). Catalysed by 3-isopropylmalate dehydrogenase: leuB.
4-Methyl-2-oxopentanoate <=> L-Leucine. L-Leucine + 2-Oxoglutarate <=> 4-Methyl-2-oxopentanoate + L-Glutamate (R01090, EC 2.6.1.42). Catalysed by branched-chain amino acid aminotransferase: HRR99_03670.
4-Methyl-2-oxopentanoate => 3-Methylbutanoyl-CoA. 4-Methyl-2-oxopentanoate + CoA + NAD+ <=> 3-Methylbutanoyl-CoA + CO2 + NADH + H+ (R01651, EC 1.2.1.25). Catalysed by 2-oxoisovalerate dehydrogenase E1 component subunit alpha: HRR99_18700; 2-oxoisovalerate dehydrogenase E1 component subunit beta: HRR99_18695; dihydrolipoyl dehydrogenase: lpdA, HRR99_13515; 2-oxoisovalerate dehydrogenase E2 component (dihydrolipoyl transacylase): HRR99_18690.
2-(2'-Methylthio)ethylmalic acid <=> 3-(2'-Methylthio)ethylmalic acid (R08620, EC 4.2.1.170). Catalysed by 3-isopropylmalate/(R)-2-methylmalate dehydratase large subunit: leuC.
Links 2-Oxo-5-methylthiopentanoic acid and Homomethionine. 2-Oxo-5-methylthiopentanoic acid + L-Amino acid <=> Homomethionine + 2-Oxo acid (R08622, EC 2.6.1.-). Catalysed by branched-chain amino acid aminotransferase: HRR99_03670.
2-(3'-Methylthio)propylmalic acid <=> 3-(3'-Methylthio)propylmalic acid (R08624, EC 4.2.1.170). Catalysed by 3-isopropylmalate/(R)-2-methylmalate dehydratase large subunit: leuC.
Links 2-Oxo-6-methylthiohexanoic acid and Dihomomethionine. 2-Oxo-6-methylthiohexanoic acid + L-Amino acid <=> Dihomomethionine + 2-Oxo acid (R08626, EC 2.6.1.-). Catalysed by branched-chain amino acid aminotransferase: HRR99_03670.
2-(4'-Methylthio)butylmalic acid <=> 3-(4'-Methylthio)butylmalic acid (R08628, EC 4.2.1.170). Catalysed by 3-isopropylmalate/(R)-2-methylmalate dehydratase large subunit: leuC.
2-(5'-Methylthio)pentylmalic acid <=> 3-(5'-Methylthio)pentylmalic acid (R08634, EC 4.2.1.170). Catalysed by 3-isopropylmalate/(R)-2-methylmalate dehydratase large subunit: leuC.
2-(6'-Methylthio)hexylmalic acid <=> 3-(6'-Methylthio)hexylmalic acid (R08641, EC 4.2.1.170). Catalysed by 3-isopropylmalate/(R)-2-methylmalate dehydratase large subunit: leuC.
2-(7'-Methylthio)heptylmalic acid <=> 3-(7'-Methylthio)heptylmalic acid (R08645, EC 4.2.1.170). Catalysed by 3-isopropylmalate/(R)-2-methylmalate dehydratase large subunit: leuC.

## Modules complete in this genome
Valine/isoleucine biosynthesis, pyruvate => valine / 2-oxobutanoate => isoleucine (M00019)
Ornithine biosynthesis, glutamate => ornithine (M00028)
Citrate cycle, first carbon oxidation, oxaloacetate => 2-oxoglutarate (M00010)
Citrate cycle, second carbon oxidation, 2-oxoglutarate => oxaloacetate (M00011)
Leucine biosynthesis, 2-oxoisovalerate => 2-oxoisocaproate (M00432)
Pyruvate oxidation, pyruvate => acetyl-CoA (M00307)
